Citrobacter_youngae_Metacyc (JunGeng/Microbiota-D3): Entner-Doudoroff pathway III (semi-phosphorylative)
Organism: Citrobacter youngae
5 reactions and 9 genes.

1. 2-keto-3-deoxygluconate kinase;2-dehydro-3-deoxygluconokinase;2-keto-3-deoxy-gluconate kinase;2-dehydro-3-deoxy-D-gluconate kinase;2-dehydro-3-deoxygluconate kinase, EC 2.7.1.178, 2.7.1.45
   2-dehydro-3-deoxy-D-gluconate + ATP -> 2-dehydro-3-deoxy-D-gluconate 6-phosphate + ADP + H+  (system)
   Genes: WP_124021870.1

2. 2-dehydro-3-deoxy-D-gluconate-6-phosphate aldolase;2-keto-3-deoxygluconate 6-phosphate aldolase;2-dehydro-3-deoxy-phosphogluconate aldolase;2-dehydro-3-deoxy-D-gluconate-6-phosphate D-glyceraldehyde-3-phosphate-lyase (pyruvate-forming), EC 4.1.2.55, 4.1.2.14
   2-dehydro-3-deoxy-D-gluconate 6-phosphate -> D-glyceraldehyde 3-phosphate + pyruvate  (system)
   Genes: kdgA [WP_003034901.1] or WP_124020781.1 or WP_124021895.1

3. 2,3-bisphosphoglycerate-independent phosphoglycerate mutase;2,3-bisphosphoglycerate-dependent phosphoglycerate mutase;cofactor-independent phosphoglycerate mutase, EC 5.4.2.12
   2-phospho-D-glycerate <-> 3-phospho-D-glycerate  (system)
   Genes: gpmB [WP_005123948.1] or WP_061068778.1

4. enolase;phosphoglycerate enolase;phosphopyruvate hydratase, EC 4.2.1.11
   2-phospho-D-glycerate <-> phosphoenolpyruvate + H2O  (system)
   Genes: eno [WP_003034129.1]

5. pyruvate kinase, EC 2.7.1.40
   ADP + phosphoenolpyruvate + H+ -> ATP + pyruvate  (system)
   Genes: pykF [WP_003029366.1] or pyk [WP_048211374.1]

Genes: kdgA, WP_124020781.1, WP_124021895.1, WP_124021870.1, gpmB, WP_061068778.1, eno, pykF, pyk